Gut microbiome atlas model msp_0040: Reactions with no subsystem (part 1 of 3)
Organism: Bacteroides massiliensis (metagenomic species pangenome msp_0040)
519 reactions.

1. Ferrocytochrome-c:hydrogen-peroxide oxidoreductase (rxn00014), EC 1.11.1.5
   H2O2 + 2 H+ + 2 Cytochrome c2+ -> 2 H2O + 2 Cytochrome c3+  (cytosol)

2. Raffinose:raffinose alpha-D-galactosyltransferase (rxn00031), EC 2.4.1.166
   2 Melitose <-> Sucrose + 1F-alpha-D-Galactosylraffinose  (cytosol)

3. CoA:NAD+ oxidoreductase (rxn00067), EC 1.8.1.14
   NADH + H+ + CoA-disulfide -> NAD + 2 CoA  (cytosol)

4. Triphosphate phosphohydrolase (rxn00106), EC 3.6.1.25, 3.6.1.1
   Phosphate + PPi -> H2O + Triphosphate  (cytosol)

5. ATP:polyphosphate phosphotransferase (rxn00104), EC 2.7.4.1
   ADP + H+ + Triphosphate -> ATP + PPi  (cytosol)

6. adenylate kinase (Inorganic triphosphate) (rxn10052), EC 2.7.4.3
   AMP + H+ + Triphosphate <-> ADP + PPi  (cytosol)

7. (S)-Lactate adenylohydrolase (rxn00135), EC 3.6.1.29
   H2O + P1,P2-Bis(5'-adenosyl) triphosphate <-> ADP + AMP  (cytosol)

8. Adenosine 3',5'-bisphosphate 3'(2')-phosphohydrolase (rxn00137), EC 3.1.3.7
   H2O + Adenosine 3-5-bisphosphate -> Phosphate + AMP + H+  (cytosol)

9. Acetyl-CoA:glycine C-acetyltransferase (rxn00273), EC 2.3.1.29
   CoA + 2-Amino-acetoacetate -> Acetyl-CoA + Glycine  (cytosol)

10. Acetyl-CoA:maltose O-acetyltransferase (rxn01133), EC 2.3.1.79
   Acetyl-CoA + Maltose -> CoA + Acetyl-maltose  (cytosol)

11. Acetyl-CoA:kanamycin-B N6'-acetyltransferase (rxn01379), EC 2.3.1.82
   Acetyl-CoA + Bekanamycin -> CoA + H+ + N6'-Acetylkanamycin-B  (cytosol)

12. Acetyl-CoA:chloramphenicol O3-acetyltransferase (rxn02199), EC 2.3.1.28
   Acetyl-CoA + Chloramphenicol -> CoA + Chloramphenicol 3-acetate  (cytosol)

13. (E)-Glutaconate CoA-transferase (rxn02740), EC 2.8.3.12
   Acetyl-CoA + Glutaconic acid <-> Acetate + Glutaconyl-1-CoA  (cytosol)

14. Acyl-CoA:beta-D-galactoside 6-acetyltransferase (rxn06190), EC 2.3.1.18
   Acetyl-CoA + beta-D-Galactoside -> CoA + 6-Acetyl-beta-D-galactoside  (cytosol)

15. Acetyl-CoA:heparan-alpha-D-glucosaminide N-acetyltransferase (rxn06699), EC 2.3.1.78
   Acetyl-CoA + Heparan sulfate alpha-D-glucosaminide <-> CoA + Heparan sulfate N-acetyl-alpha-D-glucosaminide  (cytosol)

16. D-glucose O-acetyltransferase (rxn08607), EC 2.3.1.79
   Acetyl-CoA + D-Glucose -> CoA + 6-Acetyl-D-glucose  (cytosol)

17. Spermidine acetyltransferase (N8) (rxn09265), EC 2.3.1.57
   Acetyl-CoA + Spermidine -> CoA + H+ + N8-Acetylspermidine  (cytosol)

18. Spermidine acetyltransferase (spermine) (rxn09949), EC 2.3.1.57
   2 Acetyl-CoA + Spermine -> 2 CoA + 2 H+ + N1,N12-Diacetylspermine  (cytosol)

19. acetyl-CoA:phosphinothricin N-acetyltransferase (rxn14279), EC 2.3.1.183
   Acetyl-CoA + Phosphinothricin <-> CoA + N-Acetylphinothricin  (cytosol)

20. Biomass_Bacteria
   54.613 H2O + 59.98 ATP + 0.001787 NAD + 4.5e-05 NADH + 0.000335 NADPH + 0.000112 NADP + 0.000168 CoA + 0.01128 NH3 + 0.000223 FAD + 0.000223 Pyridoxal phosphate + 0.000223 S-Adenosyl-L-methionine + 0.000279 Acetyl-CoA + 0.2557 L-Glutamate + 0.000223 Heme + 0.003008 Mn2+ + 0.5953 Glycine + 0.003008 Zn2+ + 0.4991 L-Alanine + 0.2091 GTP + 0.3334 L-Lysine + 0.2342 L-Aspartate + 0.000223 GSH + 0.00376 Sulfate + 0.2874 L-Arginine + 0.1298 CTP + 0.2557 L-Glutamine + 0.2097 L-Serine + 0.000223 TPP + 0.003008 Cu2+ + 0.1493 L-Methionine + 0.1401 UTP + 0.004512 Ca2+ + 0.05523 L-Tryptophan + 0.18 L-Phenylalanine + 0.134 L-Tyrosine + 3.1e-05 Malonyl-CoA + 9.8e-05 Succinyl-CoA + 0.08899 L-Cysteine + 0.000223 Tetrahydrofolate + 0.004512 Cl- + 0.4378 L-Leucine + 0.02481 dATP + 0.03327 Putrescine + 0.0921 L-Histidine + 0.000223 5-10-Methylenetetrahydrofolate + 0.2148 L-Proline + 0.2342 L-Asparagine + 0.003008 Co2+ + 0.4119 L-Valine + 0.2465 L-Threonine + 0.000223 10-Formyltetrahydrofolate + 0.000223 Chorismate + 0.000223 Riboflavin + 0.02561 dGTP + 0.007519 Mg + 0.006744 Spermidine + 0.2823 L-Isoleucine + 0.000223 5-Methyltetrahydrofolate + 0.02561 dCTP + 0.02481 TTP + 0.000223 Siroheme + 5.5e-05 Bactoprenyl diphosphate + 0.006767 Fe2+ + 0.006767 fe3 + 0.001345 two linked disacharide tripeptide murein units (uncrosslinked, middle of chain) + 0.000605 two disacharide linked murein units, tripeptide crosslinked tetrapeptide (A2pm->D-ala) (middle of chain) + 0.005381 two linked disacharide tetrapeptide murein units (uncrosslinked, middle of chain) + 0.005448 two disacharide linked murein units, tetrapeptide corsslinked tetrapeptide (A2pm->D-ala) (middle of chain) + 0.000673 three disacharide linked murein units (tetrapeptide crosslinked tetrapeptide (A2pm->D-ala) & tetrapeptide corsslinked tetrapeptide (A2pm->D-ala)) (middle of chain) -> 59.81 ADP + 58.8062 Phosphate + 0.7498 PPi + 59.81 H+ + Biomass  (cytosol)

21. Glycodeoxycholate amidohydrolase (rxn03094), EC 3.5.1.24
   H2O + Glycodeoxycholate <-> Glycine + Deoxycholate  (cytosol)

22. aminopeptidase (pro-gly) (rxn08133), EC 3.4.11.2
   H2O + L-Prolinylglycine <-> Glycine + L-Proline  (cytosol)

23. glycine-cleavage complex (lipoamide), mitochondrial (rxn09499), EC 1.4.4.2
   Glycine + H+ + Lipoamide <-> CO2 + S-aminomethyldihydrolipoamide  (cytosol)

24. glycine-cleavage system (lipoamide) irreversible, mitochondrial (rxn09498), EC 2.1.2.10
   Tetrahydrofolate + S-aminomethyldihydrolipoamide <-> NH3 + 5-10-Methylenetetrahydrofolate + Dihydrolipoamide  (cytosol)

25. 5-Methyltetrahyfrofolate:(acceptor) oxidoreductase (rxn00909), EC 1.5.1.20, 1.7.99.5
   5-10-Methylenetetrahydrofolate + FADH2 <-> FAD + 5-Methyltetrahydrofolate  (cytosol)

26. 5,10-Methylenetetrahydrofolate:tRNA-UpsiC (rxn06459), EC 2.1.1.74
   5-10-Methylenetetrahydrofolate + FADH2 + tRNA UpsiC -> FAD + Tetrahydrofolate + tRNA TpsiC  (cytosol)

27. 5,6,7,8-Tetrahydrofolate:NAD+ oxidoreductase (rxn00685), EC 1.5.1.3
   NAD + Tetrahydrofolate -> NADH + 3 H+ + Folate  (cytosol)

28. 5,6,7,8-Tetrahydrofolate:NADP+ oxidoreductase (rxn00687), EC 1.5.1.3
   NADP + Tetrahydrofolate -> NADPH + 3 H+ + Folate  (cytosol)

29. TMDSf (rxn11007), EC 2.1.1.45
   5-10-Methylenetetrahydrofolate + dUMP + FMNH2 <-> FMN + Tetrahydrofolate + dTMP  (cytosol)

30. PDH2 (rxn10951), EC 1.2.7.1
   CoA + Pyruvate + FMN + H+ -> CO2 + Acetyl-CoA + FMNH2  (cytosol)

31. Dihydrolipoamide:NAD+ oxidoreductase (rxn01241), EC 1.8.1.4
   NAD + Dihydrolipoamide <-> NADH + H+ + Lipoamide  (cytosol)

32. thiazole phosphate synthesis (xylulose 5-phosphate), yeast-specific (rxn09631)
   Glycine + H+ + L-Cysteine + D-Xylulose5-phosphate + O-Acetyl-L-homoserine -> 3 H2O + CO2 + NH3 + Pyruvate + Acetate + GABA + 4-Methyl-5--2-phosphoethyl-thiazole  (cytosol)

33. Cystathionine L-homocysteine-lyase (deaminating) (rxn00950), EC 4.4.1.8
   H2O + Cystathionine <-> NH3 + Pyruvate + Homocysteine  (cytosol)

34. 2-Acetolactate pyruvate-lyase (carboxylating) (rxn02185), EC 2.2.1.6
   TPP + ALCTT <-> Pyruvate + 2-Hydroxyethyl-ThPP  (cytosol)

35. rxn05938, EC 1.2.7.1
   CoA + Pyruvate + Oxidizedferredoxin -> CO2 + Acetyl-CoA + H+ + Reducedferredoxin  (cytosol)

36. L-Glutamate:ferredoxin oxidoreductase (transaminating) (rxn05760), EC 1.4.7.1
   2 L-Glutamate + Oxidizedferredoxin <-> 2-Oxoglutarate + L-Glutamine + 2 H+ + Reducedferredoxin  (cytosol)

37. 4-Hydroxy-L-glutamate:2-oxoglutarate aminotransferase (rxn02339), EC 2.6.1.23, 2.6.1.1
   2-Oxoglutarate + 4-Hydroxy-L-glutamate <-> L-Glutamate + 4-Hydroxy-2-oxoglutarate  (cytosol)

38. 10-Formyltetrahydrofolate:L-glutamate ligase (ADP-forming) (rxn01210), EC 6.3.2.12, 6.3.2.17
   ATP + L-Glutamate + 10-Formyltetrahydrofolate -> ADP + Phosphate + H+ + 10-Formyl-THF-L-glutamate  (cytosol)

39. 10-Formyltetrahydrofolyl L-glutamate:L-glutamate gamma-ligase (rxn06882), EC 6.3.2.17
   ATP + L-Glutamate + 10-Formyl-THF-L-glutamate -> ADP + Phosphate + H+ + 10-Formyl-THF-polyglutamate  (cytosol)

40. 2-oxoglutarate synthase (rev) (rxn05939), EC 1.2.7.3
   CO2 + H+ + Succinyl-CoA + Reducedferredoxin <-> CoA + 2-Oxoglutarate + Oxidizedferredoxin  (cytosol)

41. rxn11732, EC 1.1.1.95
   NADH + 2-Oxoglutarate + H+ -> NAD + 2-Hydroxyglutarate  (cytosol)

42. Reduced ferredoxin:H+ oxidoreductase (rxn05759), EC 1.12.7.2
   2 Oxidizedferredoxin + H2 -> 2 H+ + 2 Reducedferredoxin  (cytosol)

43. 2-oxobutanoate:ferredoxin 2-oxidoreductase (CoA-propionylating) (rxn05940), EC 1.2.7.1, 1.2.7.2
   CoA + 2-Oxobutyrate + Oxidizedferredoxin <-> CO2 + H+ + Propionyl-CoA + Reducedferredoxin  (cytosol)

44. 3-(indol-3-yl)pyruvate:ferredoxin oxidoreductase (rxn07193), EC 1.2.7.8
   CO2 + H+ + S-2-(Indol-3-yl)acetyl-CoA + Reducedferredoxin -> CoA + Indolepyruvate + Oxidizedferredoxin  (cytosol)

45. Ferredoxin:NAD oxidoreductase (rxn06990), EC 1.18.1.3
   NADH + Oxidizedferredoxin -> NAD + H+ + Reducedferredoxin  (cytosol)

46. 4-oxalcitromalate aldolase (rxn12707), EC 4.1.3.17
   4-oxalcitromalate <-> Pyruvate + Oxaloacetate  (cytosol)

47. rxn90004, EC 2.7.1.40
   Pyruvate + dCTP <-> Phosphoenolpyruvate + dCDP  (cytosol)

48. CTP:pyruvate O2-phosphotransferase (rxn00411), EC 2.7.1.40
   Phosphoenolpyruvate + CDP -> Pyruvate + CTP  (cytosol)

49. rxn90005, EC 2.7.1.40
   Pyruvate + TTP <-> Phosphoenolpyruvate + dTDP  (cytosol)

50. UTP:pyruvate O2-phosphotransferase (rxn00460), EC 2.7.1.40
   UDP + Phosphoenolpyruvate -> Pyruvate + UTP  (cytosol)

51. UTP:D-fructose-6-phosphate 1-phosphotransferase (rxn00556), EC 2.7.1.11
   UTP + D-fructose-6-phosphate -> UDP + D-fructose-1,6-bisphosphate  (cytosol)

52. UTP:Sedoheptulose 7-phosphate 1-phosphotransferase (rxn01347), EC 2.7.1.11
   UTP + Sedoheptulose7-phosphate -> UDP + Sedoheptulose 1,7-bisphosphate  (cytosol)

53. UDP-N-acetylglucosamine diphosphorylase (rxn09486), EC 2.7.7.23
   UTP + N-Acetyl-D-glucosamine1-phosphate <-> PPi + UDP-N-acetyl-D-galactosamine  (cytosol)

54. UDP-N-acetyl-D-galactosamine:D-glucuronyl-N-acetyl-1,3-beta-D- (rxn06741), EC 2.4.1.175
   UDP-N-acetyl-D-galactosamine + D-Glucuronyl-N-acetyl-1,3-beta-D-galactosaminylproteoglycan <-> UDP + N-Acetyl-beta-D-galactosaminyl-1,4-beta-D-glucuronyl-N-acetyl-1,3- beta-D-galactosaminylproteoglycan  (cytosol)

55. UDP-N-acetyl-D-galactosamine pyrophosphohydrolase (periplasm) (rxn09340), EC 3.6.1.45
   H2O + UDP-N-acetyl-D-galactosamine -> UMP + N-Acetyl-D-galactosamine 1-phosphate  (cytosol)

56. UDPMurAc(oyl-L-Ala-D-gamma-Glu-L-Lys-D-Ala-D-Ala):undecaprenyl- (rxn03902), EC 2.7.8.13
   Undecaprenylphosphate + UDP-N-acetylmuramoyl-L-alanyl-D-glutamyl-L-lysyl-D-alanyl-D-alanine <-> UMP + N-acetylmuramoyl-L-alanyl-D-glutamyl-L-lysyl-D-alanyl-D-alanine-diphosphoundecaprenol  (cytosol)

57. UDP-N-acetylglucosamine-N-acetylmuramyl-(pentapeptide)pyrophosphoryl-undecaprenol N-acetylglucosamine transferase (rxn03405), EC 2.4.1.227
   UDP-N-acetylglucosamine + N-acetylmuramoyl-L-alanyl-D-glutamyl-L-lysyl-D-alanyl-D-alanine-diphosphoundecaprenol <-> UDP + Undecaprenyl-diphospho-N-acetylmuramoyl-(N-acetylglucosamine)-L-alanyl-D-glutamyl-L-lysyl-D-alanyl-D-alanine  (cytosol)

58. Undecaprenyl-diphospho-N-acetylmuramoyl-(N-acetylglucosamine)- (rxn03406), EC 6.3.1.2
   ATP + NH3 + Undecaprenyl-diphospho-N-acetylmuramoyl-(N-acetylglucosamine)-L-alanyl-D-glutamyl-L-lysyl-D-alanyl-D-alanine -> ADP + Phosphate + H+ + Undecaprenyl-diphospho-N-acetylmuramoyl-(N-acetylglucosamine)-L-alanyl-D-glutaminyl-L-lysyl-D-alanyl-D-alanine  (cytosol)

59. L-Alanyl-tRNA:UDP-N-acetylmuramoyl-L-alanyl-D-glutamyl-L-lysyl-D- (rxn06836), EC 2.3.2.10
   Undecaprenyl-diphospho-N-acetylmuramoyl-(N-acetylglucosamine)-L-alanyl-D-glutaminyl-L-lysyl-D-alanyl-D-alanine + 5 Glycyl-tRNA(Gly) -> 5 H+ + Undecaprenyl-diphospho-N-acetylmuramoyl-(N-acetylglucosamine)-L- alanyl-D-glutaminyl-L-lysyl-(glycyl)5-D-alanyl-D-alanine + 5 tRNA(Gly)  (cytosol)

60. L-Alanyl-tRNA:UDP-N-acetylmuramoyl-L-alanyl-D-glutamyl-L-lysyl-D- (rxn06837), EC 2.3.2.10
   4 H+ + Undecaprenyl-diphospho-N-acetylmuramoyl-(N-acetylglucosamine)-L- alanyl-D-isoglutaminyl-L-lysyl-(glycyl)5-D-alanyl-D-alanine + 5 tRNA(Gly) -> Undecaprenyl-diphospho-N-acetylmuramoyl-(N-acetylglucosamine)-L-alanyl-D-isoglutaminyl-L-lysyl-D-alanyl-D-alanine + 5 Glycyl-tRNA(Gly)  (cytosol)

61. L-Alanyl-tRNA:UDP-N-acetylmuramoyl-L-alanyl-D-glutamyl-L-lysyl-D- (rxn06838), EC 2.3.2.10
   Undecaprenyl-diphospho-N-acetylmuramoyl-(N-acetylglucosamine)-L-alanyl-D-glutaminyl-meso-2,6-diaminopimeloyl-D-alanyl-D-alanine + 5 Glycyl-tRNA(Gly) -> 5 H+ + Undecaprenyl-diphospho-N-acetylmuramoyl-(N-acetylglucosamine)-L- alanyl-D-glutaminyl-meso-2,6-diaminopimeloyl-(glycyl)5-D-alanyl-D- alanine + 5 tRNA(Gly)  (cytosol)

62. N-acetyl-D-galactosamine 1-phosphatase (periplasm) (rxn08035), EC 3.1.3.10
   H2O + N-Acetyl-D-galactosamine 1-phosphate -> Phosphate + H+ + N-Acetyl-D-chondrosamine  (cytosol)

63. ITP:pyruvate O2-phosphotransferase (rxn00517), EC 2.7.1.40
   Phosphoenolpyruvate + IDP -> Pyruvate + ITP  (cytosol)

64. ITP:D-fructose-6-phosphate 1-phosphotransferase (rxn00557), EC 2.7.1.11
   ITP + D-fructose-6-phosphate -> IDP + D-fructose-1,6-bisphosphate  (cytosol)

65. adentylate kinase (ITP) (rxn08067), EC 2.7.4.3
   AMP + ITP <-> ADP + IDP  (cytosol)

66. ITP:Sedoheptulose 7-phosphate 1-phosphotransferase (rxn01348), EC 2.7.1.11
   ITP + Sedoheptulose7-phosphate -> IDP + Sedoheptulose 1,7-bisphosphate  (cytosol)

67. N-Acylneuraminate 9-phosphate pyruvate-lyase (rxn06239), EC 2.5.1.57
   H2O + Phosphoenolpyruvate + N-Acyl-D-mannosamine 6-phosphate -> Phosphate + H+ + N-Acylneuraminate 9-phosphate  (cytosol)

68. N-Acylneuraminate-9-phosphate phosphohydrolase (rxn01890), EC 3.1.3.29
   H2O + N-Acylneuraminate 9-phosphate -> Phosphate + H+ + N-Acylneuraminate  (cytosol)

69. CTP:N-acylneuraminate cytidylyltransferase (rxn01892), EC 2.7.7.43
   CTP + N-Acylneuraminate -> PPi + CMP-N-acylneuraminate  (cytosol)

70. CTP:D-fructose-6-phosphate 1-phosphotransferase (rxn00554), EC 2.7.1.11
   CTP + D-fructose-6-phosphate -> CDP + D-fructose-1,6-bisphosphate  (cytosol)

71. CTP:Sedoheptulose 7-phosphate 1-phosphotransferase (rxn01346), EC 2.7.1.11
   CTP + Sedoheptulose7-phosphate -> CDP + Sedoheptulose 1,7-bisphosphate  (cytosol)

72. CDP-diacylglycerol synthetase (n-C12:0) (rxn08306), EC 2.7.7.41
   CTP + 1,2-didodecanoyl-sn-glycerol 3-phosphate <-> PPi + CDP-1,2-didodecanoylglycerol  (cytosol)

73. Phosphatidylglycerol synthase (n-C12:0) (rxn09108), EC 2.7.8.5
   Glycerol-3-phosphate + CDP-1,2-didodecanoylglycerol <-> CMP + Phosphatidylglycerophosphate didodecanoyl  (cytosol)

74. phosphatidylglycerol phosphate phosphatase (n-C14:0) (rxn09101), EC 3.1.3.27
   H2O + Phosphatidylglycerophosphate didodecanoyl -> Phosphate + H+ + Phosphatidylglycerol didodecanoyl  (cytosol)

75. Phosphatidylserine syntase (n-C12:0) (rxn09205), EC 2.7.8.8
   L-Serine + CDP-1,2-didodecanoylglycerol -> CMP + H+ + phosphatidylserine didodecanoyl  (cytosol)

76. Phosphatidylserine decarboxylase (n-C12:0) (rxn09197), EC 4.1.1.65
   2 H+ + phosphatidylserine didodecanoyl <-> CO2 + phosphatidylethanolamine didodecanoyl  (cytosol)

77. CDP-diacylglycerol synthetase (n-C14:0) (rxn08307), EC 2.7.7.41
   CTP + 1,2-ditetradecanoyl-sn-glycerol 3-phosphate <-> PPi + CDP-1,2-ditetradecanoylglycerol  (cytosol)

78. Phosphatidylglycerol synthase (n-C14:0) (rxn09109), EC 2.7.8.5
   Glycerol-3-phosphate + CDP-1,2-ditetradecanoylglycerol <-> CMP + Phosphatidylglycerophosphate ditetradecanoyl  (cytosol)

79. phosphatidylglycerol phosphate phosphatase (n-C14:0) (rxn09102), EC 3.1.3.27
   H2O + Phosphatidylglycerophosphate ditetradecanoyl -> Phosphate + H+ + Phosphatidylglycerol ditetradecanoyl  (cytosol)

80. Phosphatidylserine syntase (n-C14:0) (rxn09206), EC 2.7.8.8
   L-Serine + CDP-1,2-ditetradecanoylglycerol -> CMP + H+ + phosphatidylserine ditetradecanoyl  (cytosol)

81. Phosphatidylserine decarboxylase (n-C14:0) (rxn09198), EC 4.1.1.65
   2 H+ + phosphatidylserine ditetradecanoyl <-> CO2 + phosphatidylethanolamine ditetradecanoyl  (cytosol)

82. CDP-diacylglycerol synthetase (n-C14:1) (rxn08308), EC 2.7.7.41
   CTP + 1,2-ditetradec-7-enoyl-sn-glycerol 3-phosphate <-> PPi + CDP-1,2-ditetradec-7-enoylglycerol  (cytosol)

83. Phosphatidylglycerol synthase (n-C14:1) (rxn09110), EC 2.7.8.5
   Glycerol-3-phosphate + CDP-1,2-ditetradec-7-enoylglycerol <-> CMP + Phosphatidylglycerophosphate ditetradec-7-enoyl  (cytosol)

84. phosphatidylglycerol phosphate phosphatase (n-C14:1) (rxn09103), EC 3.1.3.27
   H2O + Phosphatidylglycerophosphate ditetradec-7-enoyl -> Phosphate + H+ + Phosphatidylglycerol ditetradec-7-enoyl  (cytosol)

85. Phosphatidylserine syntase (n-C14:1) (rxn09207), EC 2.7.8.8
   L-Serine + CDP-1,2-ditetradec-7-enoylglycerol -> CMP + H+ + phosphatidylserine ditetradec-7-enoyl  (cytosol)

86. Phosphatidylserine decarboxylase (n-C14:1) (rxn09199), EC 4.1.1.65
   2 H+ + phosphatidylserine ditetradec-7-enoyl <-> CO2 + phosphatidylethanolamine ditetradec-7-enoyl  (cytosol)

87. CDP-diacylglycerol synthetase (n-C16:0) (rxn08309), EC 2.7.7.41
   CTP + 1,2-dihexadecanoyl-sn-glycerol 3-phosphate <-> PPi + CDP-1,2-dihexadecanoylglycerol  (cytosol)

88. Phosphatidylglycerol synthase (n-C16:0) (rxn09111), EC 2.7.8.5
   Glycerol-3-phosphate + CDP-1,2-dihexadecanoylglycerol -> CMP + Phosphatidylglycerophosphate dihexadecanoyl  (cytosol)

89. phosphatidylglycerol phosphate phosphatase (n-C16:0) (rxn09104), EC 3.1.3.27
   H2O + Phosphatidylglycerophosphate dihexadecanoyl -> Phosphate + H+ + Phosphatidylglycerol dihexadecanoyl  (cytosol)

90. Phosphatidylserine syntase (n-C16:0) (rxn09208), EC 2.7.8.8
   L-Serine + CDP-1,2-dihexadecanoylglycerol -> CMP + H+ + phosphatidylserine dihexadecanoyl  (cytosol)

91. Phosphatidylserine decarboxylase (n-C16:0) (rxn09200), EC 4.1.1.65
   2 H+ + phosphatidylserine dihexadecanoyl <-> CO2 + phosphatidylethanolamine dihexadecanoyl  (cytosol)

92. CDP-diacylglycerol synthetase (n-C16:1) (rxn08310), EC 2.7.7.41
   CTP + 1,2-dihexadec-9-enoyl-sn-glycerol 3-phosphate <-> PPi + CDP-1,2-dihexadec-9-enoylglycerol  (cytosol)

93. Phosphatidylglycerol synthase (n-C16:1) (rxn09112), EC 2.7.8.5
   Glycerol-3-phosphate + CDP-1,2-dihexadec-9-enoylglycerol <-> CMP + Phosphatidylglycerophosphate dihexadec-9-enoyl  (cytosol)

94. phosphatidylglycerol phosphate phosphatase (n-C16:1) (rxn09105), EC 3.1.3.27
   H2O + Phosphatidylglycerophosphate dihexadec-9-enoyl -> Phosphate + H+ + Phosphatidylglycerol dihexadec-9-enoyl  (cytosol)

95. Phosphatidylserine syntase (n-C16:1) (rxn09209), EC 2.7.8.8
   L-Serine + CDP-1,2-dihexadec-9-enoylglycerol -> CMP + H+ + phosphatidylserine dihexadec-9-enoyl  (cytosol)

96. Phosphatidylserine decarboxylase (n-C16:1) (rxn09201), EC 4.1.1.65
   2 H+ + phosphatidylserine dihexadec-9-enoyl <-> CO2 + phosphatidylethanolamine dihexadec-9enoyl  (cytosol)

97. CDP-diacylglycerol synthetase (n-C18:0) (rxn08311), EC 2.7.7.41
   CTP + 1,2-dioctadecanoyl-sn-glycerol 3-phosphate <-> PPi + CDP-1,2-dioctadecanoylglycerol  (cytosol)

98. Phosphatidylglycerol synthase (n-C18:0) (rxn09113), EC 2.7.8.5
   Glycerol-3-phosphate + CDP-1,2-dioctadecanoylglycerol <-> CMP + Phosphatidylglycerophosphate dioctadecanoyl  (cytosol)

99. phosphatidylglycerol phosphate phosphatase (n-C18:0) (rxn09106), EC 3.1.3.27
   H2O + Phosphatidylglycerophosphate dioctadecanoyl -> Phosphate + H+ + Phosphatidylglycerol dioctadecanoyl  (cytosol)

100. Phosphatidylserine syntase (n-C18:0) (rxn09210), EC 2.7.8.8
   L-Serine + CDP-1,2-dioctadecanoylglycerol -> CMP + H+ + phosphatidylserine dioctadecanoyl  (cytosol)

101. Phosphatidylserine decarboxylase (n-C18:0) (rxn09202), EC 4.1.1.65
   2 H+ + phosphatidylserine dioctadecanoyl <-> CO2 + phosphatidylethanolamine dioctadecanoyl  (cytosol)

102. CDP-diacylglycerol synthetase (n-C18:1) (rxn08312), EC 2.7.7.41
   CTP + 1,2-dioctadec-11-enoyl-sn-glycerol 3-phosphate <-> PPi + CDP-1,2-dioctadec-11-enoylglycerol  (cytosol)

103. Phosphatidylglycerol synthase (n-C18:1) (rxn09114), EC 2.7.8.5
   Glycerol-3-phosphate + CDP-1,2-dioctadec-11-enoylglycerol <-> CMP + Phosphatidylglycerophosphate dioctadec-11-enoyl  (cytosol)

104. phosphatidylglycerol phosphate phosphatase (n-C18:1) (rxn09107), EC 3.1.3.27
   H2O + Phosphatidylglycerophosphate dioctadec-11-enoyl -> Phosphate + H+ + Phosphatidylglycerol dioctadec-11-enoyl  (cytosol)

105. Phosphatidylserine syntase (n-C18:1) (rxn09211), EC 2.7.8.8
   L-Serine + CDP-1,2-dioctadec-11-enoylglycerol -> CMP + H+ + phosphatidylserine dioctadec-11-enoyl  (cytosol)

106. Phosphatidylserine decarboxylase (n-C18:1) (rxn09203), EC 4.1.1.65
   2 H+ + phosphatidylserine dioctadec-11-enoyl <-> CO2 + phosphatidylethanolamine dioctadec-11-enoyl  (cytosol)

107. ribonucleoside-triphosphate reductase (CTP) (flavodoxin) (rxn09237)
   CTP + flavodoxin (reduced) <-> H2O + dCTP + flavodoxin (oxidized)  (cytosol)

108. flavodoxin reductase (NADPH) (rxn08519), EC 1.18.1.2
   NADPH + H+ + flavodoxin (oxidized) <-> NADP + flavodoxin (reduced)  (cytosol)

109. ribonucleoside-triphosphate reductase (ATP) (flavodoxin) (rxn09235)
   ATP + flavodoxin (reduced) <-> H2O + dATP + flavodoxin (oxidized)  (cytosol)

110. rxn90003, EC 2.7.2.3
   H+ + dATP + 3-Phosphoglycerate <-> dADP + 1,3-Bisphospho-D-glycerate  (cytosol)

111. rxn90002, EC 2.7.2.3
   H+ + 3-Phosphoglycerate + dGTP <-> 1,3-Bisphospho-D-glycerate + dGDP  (cytosol)

112. mevalonate kinase (ctp) (rxn09616), EC 2.7.1.36
   CTP + Mevalonic acid -> CDP + 5-phosphomevalonate  (cytosol)

113. phosphopantothenate-cysteine ligase (rxn10003), EC 6.3.2.5
   CTP + L-Cysteine + 4-phosphopantothenate -> Phosphate + H+ + CDP + (R)-4'-Phosphopantothenoyl-L-cysteine  (cytosol)

114. isoheptadecanoyl-phosphatidate cytidylyltransferase (rxn10220), EC 2.7.7.41
   CTP + 1,2-diisoheptadecanoyl-sn-glycerol 3-phosphate <-> PPi + CDP-1,2-diisoheptadecanoylglycerol  (cytosol)

115. isoheptadecanoyl-CDPdiacylglycerol-serine O-phosphatidyltransferase (rxn10226), EC 2.7.8.8
   L-Serine + CDP-1,2-diisoheptadecanoylglycerol -> CMP + H+ + Diisoheptadecanoylphosphatidylserine  (cytosol)

116. isoheptadecanoyl-CDPdiacylglycerol:sn-glycerol-3-phosphate 3-phosphatidyltransferase (rxn10259), EC 2.7.8.5
   Glycerol-3-phosphate + CDP-1,2-diisoheptadecanoylglycerol -> CMP + Diisoheptadecanoylphosphatidylglycerophosphate  (cytosol)

117. isoheptadecanoyl-Phosphatidylglycerophosphate phosphohydrolase (rxn10265), EC 3.1.3.27
   H2O + Diisoheptadecanoylphosphatidylglycerophosphate -> Phosphate + H+ + Diisoheptadecanoylphosphatidylglycerol  (cytosol)

118. anteisoheptadecanoyl-phosphatidate cytidylyltransferase (rxn10221), EC 2.7.7.41
   CTP + 1,2-dianteisoheptadecanoyl-sn-glycerol 3-phosphate <-> PPi + CDP-1,2-dianteisoheptadecanoylglycerol  (cytosol)

119. anteisoheptadecanoyl-CDPdiacylglycerol-serine O-phosphatidyltransferase (rxn10227), EC 2.7.8.8
   L-Serine + CDP-1,2-dianteisoheptadecanoylglycerol -> CMP + H+ + Dianteisoheptadecanoylphosphatidylserine  (cytosol)

120. anteisoheptadecanoyl-CDPdiacylglycerol:sn-glycerol-3-phosphate 3-phosphatidyltransferase (rxn10260), EC 2.7.8.5
   Glycerol-3-phosphate + CDP-1,2-dianteisoheptadecanoylglycerol -> CMP + Dianteisoheptadecanoylphosphatidylglycerophosphate  (cytosol)

121. anteisoheptadecanoyl-Phosphatidylglycerophosphate phosphohydrolase (rxn10266), EC 3.1.3.27
   H2O + Dianteisoheptadecanoylphosphatidylglycerophosphate -> Phosphate + H+ + Dianteisoheptadecanoylphosphatidylglycerol  (cytosol)

122. isotetradecanoyl-phosphatidate cytidylyltransferase (rxn10222), EC 2.7.7.41
   CTP + 1,2-diisotetradecanoyl-sn-glycerol 3-phosphate <-> PPi + CDP-1,2-diisotetradecanoylglycerol  (cytosol)

123. isotetradecanoyl-CDPdiacylglycerol-serine O-phosphatidyltransferase (rxn10228), EC 2.7.8.8
   L-Serine + CDP-1,2-diisotetradecanoylglycerol -> CMP + H+ + Diisotetradecanoylphosphatidylserine  (cytosol)

124. isotetradecanoyl-CDPdiacylglycerol:sn-glycerol-3-phosphate 3-phosphatidyltransferase (rxn10261), EC 2.7.8.5
   Glycerol-3-phosphate + CDP-1,2-diisotetradecanoylglycerol -> CMP + Diisotetradecanoylphosphatidylglycerophosphate  (cytosol)

125. isotetradecanoyl-Phosphatidylglycerophosphate phosphohydrolase (rxn10267), EC 3.1.3.27
   H2O + Diisotetradecanoylphosphatidylglycerophosphate -> Phosphate + H+ + Diisotetradecanoylphosphatidylglycerol  (cytosol)

126. isopentadecanoyl-phosphatidate cytidylyltransferase (rxn10223), EC 2.7.7.41
   CTP + 1,2-diisopentadecanoyl-sn-glycerol 3-phosphate <-> PPi + CDP-1,2-diisopentadecanoylglycerol  (cytosol)

127. isopentadecanoyl-CDPdiacylglycerol-serine O-phosphatidyltransferase (rxn10229), EC 2.7.8.8
   L-Serine + CDP-1,2-diisopentadecanoylglycerol -> CMP + H+ + Diisopentadecanoylphosphatidylserine  (cytosol)

128. isopentadecanoyl-CDPdiacylglycerol:sn-glycerol-3-phosphate 3-phosphatidyltransferase (rxn10262), EC 2.7.8.5
   Glycerol-3-phosphate + CDP-1,2-diisopentadecanoylglycerol -> CMP + Diisopentadecanoylphosphatidylglycerophosphate  (cytosol)

129. isopentadecanoyl-Phosphatidylglycerophosphate phosphohydrolase (rxn10268), EC 3.1.3.27
   H2O + Diisopentadecanoylphosphatidylglycerophosphate -> Phosphate + H+ + Diisopentadecanoylphosphatidylglycerol  (cytosol)

130. anteisopentadecanoyl-phosphatidate cytidylyltransferase (rxn10224), EC 2.7.7.41
   CTP + 1,2-dianteisopentadecanoyl-sn-glycerol 3-phosphate <-> PPi + CDP-1,2-dianteisopentadecanoylglycerol  (cytosol)

131. anteisopentadecanoyl-CDPdiacylglycerol-serine O-phosphatidyltransferase (rxn10230), EC 2.7.8.8
   L-Serine + CDP-1,2-dianteisopentadecanoylglycerol -> CMP + H+ + Dianteisopentadecanoylphosphatidylserine  (cytosol)

132. anteisopentadecanoyl-CDPdiacylglycerol:sn-glycerol-3-phosphate 3-phosphatidyltransferase (rxn10263), EC 2.7.8.5
   Glycerol-3-phosphate + CDP-1,2-dianteisopentadecanoylglycerol -> CMP + Dianteisopentadecanoylphosphatidylglycerophosphate  (cytosol)

133. anteisopentadecanoyl-Phosphatidylglycerophosphate phosphohydrolase (rxn10269), EC 3.1.3.27
   H2O + Dianteisopentadecanoylphosphatidylglycerophosphate -> Phosphate + H+ + Dianteisopentadecanoylphosphatidylglycerol  (cytosol)

134. isohexadecanoyl-phosphatidate cytidylyltransferase (rxn10225), EC 2.7.7.41
   CTP + 1,2-diisohexadecanoyl-sn-glycerol 3-phosphate <-> PPi + CDP-1,2-diisohexadecanoylglycerol  (cytosol)

135. isohexadecanoyl-CDPdiacylglycerol-serine O-phosphatidyltransferase (rxn10231), EC 2.7.8.8
   L-Serine + CDP-1,2-diisohexadecanoylglycerol -> CMP + H+ + Diisohexadecanoylphosphatidylserine  (cytosol)

136. isohexadecanoyl-CDPdiacylglycerol:sn-glycerol-3-phosphate 3-phosphatidyltransferase (rxn10264), EC 2.7.8.5
   Glycerol-3-phosphate + CDP-1,2-diisohexadecanoylglycerol -> CMP + Diisohexadecanoylphosphatidylglycerophosphate  (cytosol)

137. isohexadecanoyl-Phosphatidylglycerophosphate phosphohydrolase (rxn10270), EC 3.1.3.27
   H2O + Diisohexadecanoylphosphatidylglycerophosphate -> Phosphate + H+ + Diisohexadecanoylphosphatidylglycerol  (cytosol)

138. (S)-2-Aceto-2-hydroxybutanoate pyruvate-lyase (carboxylating) (rxn03194), EC 2.2.1.6
   2-Oxobutyrate + 2-Hydroxyethyl-ThPP -> TPP + 2-Aceto-2-hydroxybutanoate  (cytosol)

139. D-xylulose-5-phosphate:thiamin diphosphate (rxn04676), EC 2.2.1.1, 2.2.1.3
   TPP + D-Xylulose5-phosphate <-> Glyceraldehyde3-phosphate + 2-(1,2-Dihydroxyethyl)-TPP  (cytosol)

140. D-Sedoheptulose-7-phosphate:thiamin diphosphate (rxn04678), EC 2.2.1.1
   TPP + Sedoheptulose7-phosphate <-> ribose-5-phosphate + 2-(1,2-Dihydroxyethyl)-TPP  (cytosol)

141. thiamin diphosphatase, extracellular (rxn09632), EC 3.1.3.2
   2 H2O + TPP -> 2 Phosphate + 2 H+ + Thiamin  (cytosol)

142. proline oxidase (rxn13741), EC 1.5.1.2
   L-Proline + Ubiquinone-8 -> H+ + 1-Pyrroline-5-carboxylate + Ubiquinol-8  (cytosol)

143. Taurodeoxycholate amidohydrolase (rxn03095), EC 3.5.1.24
   H2O + Taurodeoxycholate <-> Taurine + Deoxycholate  (cytosol)

144. ATP:D-fructose 6-phosphotransferase (rxn00547), EC 2.7.1.1, 2.7.1.4
   ATP + D-Fructose -> ADP + D-fructose-6-phosphate  (cytosol)

145. Pyrophosphate:D-fructose-6-phosphate 1-phosphotransferase (rxn00551), EC 2.7.1.90
   PPi + D-fructose-6-phosphate -> Phosphate + H+ + D-fructose-1,6-bisphosphate  (cytosol)

146. D-Glucose-6-phosphate ketol-isomerase (rxn00558), EC 5.3.1.9
   D-glucose-6-phosphate <-> D-fructose-6-phosphate  (cytosol)

147. D-Mannose-6-phosphate ketol-isomerase (rxn00559), EC 5.3.1.8
   D-mannose-6-phosphate <-> D-fructose-6-phosphate  (cytosol)

148. trans-1,2-dihydrobenzene-1,2-diol:NADP+ oxidoreductase (rxn00585), EC 1.3.1.20
   NADP + trans-1,2-Dihydrobenzene-1,2-diol -> NADPH + H+ + Catechol  (cytosol)

149. 6-Phospho-beta-D-glucosyl-(1,4)-D-gluxose glucohydrolase (rxn00608), EC 3.2.1.86
   H2O + cellobiose 6-phoshate -> D-Glucose + D-glucose-6-phosphate  (cytosol)

150. Amylomaltase (maltohexaose) (rxn08129), EC 2.4.1.25
   Maltose + Maltohexaose <-> D-Glucose + Maltoheptaose  (cytosol)

151. Glucokinase (rxn09502), EC 2.7.1.2
   ATP + D-Glucose -> ADP + beta-D-Glucose 6-phosphate  (cytosol)

152. beta-glucosidase (methyl-alpha-D-glucoside) (rxn09978), EC 3.2.1.21
   H2O + alpha-Methyl-D-glucoside <-> D-Glucose + Methanol  (cytosol)

153. beta-glucosidase (rxn09979), EC 3.2.1.21
   H2O + beta-Methylglucoside <-> D-Glucose + Methanol  (cytosol)

154. Protein-L-glutamate-O4-methyl-ester acylhydrolase (rxn06196), EC 3.1.1.61
   H2O + Protein glutamate methyl ester <-> H+ + Methanol + Protein glutamate  (cytosol)

155. S-Adenosyl-L-methionine:protein-L-glutamate O-methyltransferase (rxn06195), EC 2.1.1.80
   S-Adenosyl-L-methionine + Protein glutamate -> S-Adenosyl-homocysteine + Protein glutamate methyl ester  (cytosol)

156. uroporphyrinogen methyltransferase (rxn09557), EC 2.1.1.107
   2 S-Adenosyl-L-methionine + UroporphyrinogenIII <-> 2 S-Adenosyl-homocysteine + 4 H+ + Sirohydrochlorin  (cytosol)

157. sirohydrochlorin ferrochelatase (rxn12221)
   Fe2+ + Sirohydrochlorin <-> 2 H+ + Siroheme  (cytosol)

158. 1L-myo-Inositol-1-phosphate lyase (isomerizing) (rxn00609), EC 5.5.1.4
   Inositol 1-phosphate <-> D-glucose-6-phosphate  (cytosol)

159. Glycerophosphodiester glycerophosphohydrolase (rxn00622), EC 3.1.4.46
   H2O + Glycerophosphodiester -> Alcohol + Glycerol-3-phosphate  (cytosol)

160. thiol-containing-reductant:hydroperoxide oxidoreductase (rxn12013), EC 1.11.1.15
   H2O + Alcohol + R-S-S-R -> 2 RSH + ROOH  (cytosol)

161. thiol-containing-reductant:hydroperoxide oxidoreductase (rxn07199), EC 1.11.1.15
   2 RSH + ROOH <-> H2O + ROH + R-S-S-R  (cytosol)

162. Glycerone phosphate phosphohydrolase (alkaline optimum) (rxn00743), EC 3.1.3.1
   H2O + Glycerone-phosphate -> Phosphate + H+ + Glycerone  (cytosol)

163. Dethiobiotin:sulfur sulfurtransferase (rxn00796), EC 2.8.1.6
   2 S + Dethiobiotin -> BIOT + H2S  (cytosol)

164. Biotin:apo-[acetyl-CoA:carbondioxide ligase (ADP-forming)] ligase (rxn06726), EC 6.3.4.15
   ATP + H+ + BIOT + Apo-[acetyl-CoA carboxylase] -> PPi + AMP + Holo-[acetyl-CoA carboxylase]  (cytosol)

165. protein N6-(octanoyl)lysine:sulfur sulfurtransferase (rxn07581), EC 2.8.1.8
   2 S-Adenosyl-L-methionine + 2 H2S + Protein N6-(octanoyl)lysine -> 2 L-Methionine + 2 5'-Deoxyadenosine + Protein N6-(lipoyl)lysine  (cytosol)

166. Formate acetyltransferase-glycine (rxn06768), EC 1.97.1.4
   S-Adenosyl-L-methionine + Dihydroflavodoxin + [Formate C-acetyltransferase]-glycine <-> L-Methionine + 5'-Deoxyadenosine + Flavodoxin semiquinone + [Formate C-acetyltransferase]-glycin-2-yl radical  (cytosol)